Pathway: Metabolic pathways - Pseudomonas synxantha LBUM223 (part 10 of 10)
KEGG pathway pfb01100
Organism: Pseudomonas synxantha LBUM223 (Prokaryotes > Bacteria > other Gammaproteobacteria > Pseudomonas)
The steps and any description are KEGG's general ones. This genome's genes are matched to them by orthology.

Further reactions
* O-Acetyl-L-homoserine <=> L-Homoserine. Acetyl-CoA + L-Homoserine <=> CoA + O-Acetyl-L-homoserine (R01776, EC 2.3.1.31). Catalysed by homoserine O-acetyltransferase/O-succinyltransferase: VO64_2652.
* Quinate <=> 3-Dehydroquinate. Quinate + NAD+ <=> 3-Dehydroquinate + NADH + H+ (R01872, EC 1.1.1.24). Catalysed by quinate/shikimate dehydrogenase (NAD+): VO64_2201.
* Quinate <=> 3-Dehydroquinate. Quinate + PQQ <=> PQQH2 + 3-Dehydroquinate (R01873, EC 1.1.5.8). Catalysed by quinate dehydrogenase (quinone): VO64_5531.
* Imidazole-4-acetaldehyde <=> Imidazole-4-acetate. Imidazole-4-acetaldehyde + NAD+ + H2O <=> Imidazole-4-acetate + NADH + H+ (R04065, EC 1.2.1.3). Catalysed by aldehyde dehydrogenase (NAD+): VO64_0317, VO64_1158.
* N-Methylhistamine <=> Methylimidazole acetaldehyde. N-Methylhistamine + H2O + Oxygen <=> Methylimidazole acetaldehyde + Ammonia + Hydrogen peroxide (R04674, EC 1.4.3.4). Catalysed by monoamine oxidase: VO64_1140.
* Mannitol <=> D-Mannitol 1-phosphate. D-Mannitol 1-phosphate + H2O <=> Mannitol + Orthophosphate (R02167, EC 3.1.3.22). Catalysed by mannitol-1-/sugar-/sorbitol-6-phosphatase: VO64_1247.
* Nicotinamide-beta-riboside <=> Nicotinamide D-ribonucleotide. Nicotinamide D-ribonucleotide + H2O <=> Nicotinamide-beta-riboside + Orthophosphate (R02323, EC 3.1.3.5). Catalysed by 5'-nucleotidase: VO64_4821; 5'/3'-nucleotidase: VO64_4460.
* Nicotinamide D-ribonucleotide <=> NAD+. NAD+ + H2O <=> AMP + Nicotinamide D-ribonucleotide (R00103, EC 3.6.1.22, 3.6.1.9). Catalysed by NAD+ diphosphatase: VO64_0109; nucleoside triphosphate diphosphatase: VO64_5032.
* Nicotinamide D-ribonucleotide <=> NAD+. ATP + Nicotinamide D-ribonucleotide <=> Diphosphate + NAD+ (R00137, EC 2.7.7.18). Catalysed by nicotinate-nucleotide adenylyltransferase: VO64_2292.
* Nicotinamide D-ribonucleotide <=> Nicotinate D-ribonucleotide. Nicotinamide D-ribonucleotide + H2O <=> Nicotinate D-ribonucleotide + Ammonia (R02322, EC 3.5.1.42). Catalysed by nicotinamide-nucleotide amidase: VO64_4355, VO64_5491.
* Deoxyuridine <=> dUMP. dUMP + H2O <=> Deoxyuridine + Orthophosphate (R02102, EC 3.1.3.5, 3.1.3.89). Catalysed by 5'-nucleotidase: VO64_4821; 5'/3'-nucleotidase: VO64_4460; 5'-nucleotidase: VO64_4284.
* (R)-S-Lactoylglutathione <=> Methylglyoxal. (R)-S-Lactoylglutathione <=> Glutathione + Methylglyoxal (R02530, EC 4.4.1.5). Catalysed by lactoylglutathione lyase: VO64_0400.
* 2-Keto-D-gluconic acid <=> 6-Phospho-2-dehydro-D-gluconate. ATP + 2-Keto-D-gluconic acid <=> ADP + 6-Phospho-2-dehydro-D-gluconate (R02658, EC 2.7.1.13). Catalysed by dehydrogluconokinase: VO64_0049.
* 6-Phospho-2-dehydro-D-gluconate <=> 6-Phospho-D-gluconate. 6-Phospho-D-gluconate + NAD+ <=> 6-Phospho-2-dehydro-D-gluconate + NADH + H+ (R02032, EC 1.1.1.43). Catalysed by phosphogluconate 2-dehydrogenase: VO64_0047.
* 6-Phospho-2-dehydro-D-gluconate <=> 6-Phospho-D-gluconate. 6-Phospho-D-gluconate + NADP+ <=> 6-Phospho-2-dehydro-D-gluconate + NADPH + H+ (R02034, EC 1.1.1.43). Catalysed by phosphogluconate 2-dehydrogenase: VO64_0047.
* beta-D-Fructose 6-phosphate <=> alpha-D-Glucose 6-phosphate. alpha-D-Glucose 6-phosphate <=> beta-D-Fructose 6-phosphate (R02740, EC 5.3.1.9). Catalysed by glucose-6-phosphate isomerase: VO64_2086.
* 2-Deoxy-D-ribose 5-phosphate <=> D-Glyceraldehyde 3-phosphate. 2-Deoxy-D-ribose 5-phosphate <=> D-Glyceraldehyde 3-phosphate + Acetaldehyde (R01066, EC 4.1.2.4). Catalysed by deoxyribose-phosphate aldolase: VO64_0286.
* 2-Deoxy-D-ribose 5-phosphate <=> Deoxyribose. 2-Deoxy-D-ribose 5-phosphate + ADP <=> Deoxyribose + ATP (R02750, EC 2.7.1.15, 2.7.1.229). Catalysed by ribokinase: VO64_1235; deoxyribokinase: VO64_0282.
* 3-Oxoacyl-[acyl-carrier protein] <=> (3R)-3-Hydroxyacyl-[acyl-carrier protein]. (3R)-3-Hydroxyacyl-[acyl-carrier protein] + NADP+ <=> 3-Oxoacyl-[acyl-carrier protein] + NADPH + H+ (R02767, EC 1.1.1.100). Catalysed by 3-oxoacyl-[acyl-carrier protein] reductase: VO64_0638, VO64_1108, VO64_1551, VO64_1682, VO64_3502, VO64_3728, VO64_4203, VO64_4204, VO64_4895.
* (3R)-3-Hydroxyacyl-[acyl-carrier protein] <=> trans-2,3-Dehydroacyl-[acyl-carrier protein]. (3R)-3-Hydroxyacyl-[acyl-carrier protein] <=> trans-2,3-Dehydroacyl-[acyl-carrier protein] + H2O (R10208, EC 4.2.1.59). Catalysed by 3-hydroxyacyl-[acyl-carrier protein] dehydratase / trans-2-decenoyl-[acyl-carrier protein] isomerase: VO64_1448; 3-hydroxyacyl-[acyl-carrier-protein] dehydratase: VO64_4440.
* UDP-N-acetylmuramoyl-L-alanine <=> UDP-N-acetylmuramoyl-L-alanyl-D-glutamate. ATP + UDP-N-acetylmuramoyl-L-alanine + D-Glutamate <=> ADP + Orthophosphate + UDP-N-acetylmuramoyl-L-alanyl-D-glutamate (R02783, EC 6.3.2.9). Catalysed by UDP-N-acetylmuramoylalanine--D-glutamate ligase: VO64_4024.
* UDP-N-acetylmuramoyl-L-alanyl-gamma-D-glutamyl-L-lysine <=> UDPMurNAc(oyl-L-Ala-D-gamma-Glu-L-Lys-D-Ala-D-Ala). ATP + UDP-N-acetylmuramoyl-L-alanyl-gamma-D-glutamyl-L-lysine + D-Alanyl-D-alanine <=> ADP + Orthophosphate + UDPMurNAc(oyl-L-Ala-D-gamma-Glu-L-Lys-D-Ala-D-Ala) (R04573, EC 6.3.2.10). Catalysed by UDP-N-acetylmuramoyl-tripeptide--D-alanyl-D-alanine ligase: VO64_4022.
* UDPMurNAc(oyl-L-Ala-D-gamma-Glu-L-Lys-D-Ala-D-Ala) <=> MurAc(oyl-L-Ala-D-gamma-Glu-L-Lys-D-Ala-D-Ala)-diphospho-undecaprenol. UDPMurNAc(oyl-L-Ala-D-gamma-Glu-L-Lys-D-Ala-D-Ala) + di-trans,poly-cis-Undecaprenyl phosphate <=> UMP + MurAc(oyl-L-Ala-D-gamma-Glu-L-Lys-D-Ala-D-Ala)-diphospho-undecaprenol (R05629, EC 2.7.8.13). Catalysed by phospho-N-acetylmuramoyl-pentapeptide-transferase: VO64_4023.
* MurAc(oyl-L-Ala-D-gamma-Glu-L-Lys-D-Ala-D-Ala)-diphospho-undecaprenol <=> Undecaprenyl-diphospho-N-acetylmuramoyl-(N-acetylglucosamine)-L-alanyl-gamma-D-glutamyl-L-lysyl-D-alanyl-D-alanine. MurAc(oyl-L-Ala-D-gamma-Glu-L-Lys-D-Ala-D-Ala)-diphospho-undecaprenol + UDP-N-acetyl-alpha-D-glucosamine <=> Undecaprenyl-diphospho-N-acetylmuramoyl-(N-acetylglucosamine)-L-alanyl-gamma-D-glutamyl-L-lysyl-D-alanyl-D-alanine + UDP (R05662, EC 2.4.1.227). Catalysed by UDP-N-acetylglucosamine--N-acetylmuramyl-(pentapeptide) pyrophosphoryl-undecaprenol N-acetylglucosamine transferase: VO64_4026.
* XTP <=> Xanthosine 5'-phosphate. XTP + H2O <=> Xanthosine 5'-phosphate + Diphosphate (R02720, EC 3.6.1.66). Catalysed by XTP/dITP diphosphohydrolase: VO64_2655, VO64_3013.
* 5-Hydroxyindoleacetaldehyde <=> Serotonin. Serotonin + H2O + Oxygen <=> 5-Hydroxyindoleacetaldehyde + Ammonia + Hydrogen peroxide (R02908, EC 1.4.3.4). Catalysed by monoamine oxidase: VO64_1140.
* Pantetheine <=> Pantetheine 4'-phosphate. ATP + Pantetheine <=> ADP + Pantetheine 4'-phosphate (R02971, EC 2.7.1.33). Catalysed by type III pantothenate kinase: VO64_2434.
* UDP-N-acetylmuramoyl-L-alanine <=> UDP-N-acetylmuramate. ATP + UDP-N-acetylmuramate + L-Alanine <=> ADP + Orthophosphate + UDP-N-acetylmuramoyl-L-alanine (R03193, EC 6.3.2.8). Catalysed by UDP-N-acetylmuramate--alanine ligase: VO64_4027.
* 4-Trimethylammoniobutanal <=> 4-Trimethylammoniobutanoate. 4-Trimethylammoniobutanal + NAD+ + H2O <=> 4-Trimethylammoniobutanoate + NADH + H+ (R03283, EC 1.2.1.3). Catalysed by aldehyde dehydrogenase (NAD+): VO64_0317, VO64_1158.
* 2-Carboxy-2,5-dihydro-5-oxofuran-2-acetate <=> 3-Carboxy-cis,cis-muconate (R03307, EC 5.5.1.2). Catalysed by 3-carboxy-cis,cis-muconate cycloisomerase: VO64_4527.
* 3-Carboxy-cis,cis-muconate <=> 3,4-Dihydroxybenzoate. 3,4-Dihydroxybenzoate + Oxygen <=> 3-Carboxy-cis,cis-muconate (R01631, EC 1.13.11.3). Catalysed by protocatechuate 3,4-dioxygenase, alpha subunit: VO64_4525; protocatechuate 3,4-dioxygenase, beta subunit: VO64_4524.
* 2-Carboxy-2,5-dihydro-5-oxofuran-2-acetate <=> 2-Oxo-2,3-dihydrofuran-5-acetate. 2-Carboxy-2,5-dihydro-5-oxofuran-2-acetate <=> 2-Oxo-2,3-dihydrofuran-5-acetate + CO2 (R03470, EC 4.1.1.44). Catalysed by 4-carboxymuconolactone decarboxylase: VO64_0198, VO64_3939, VO64_4529.
* 3'-AMP <=> Adenosine. 3'-AMP + H2O <=> Adenosine + Orthophosphate (R01562, EC 3.1.3.6). Catalysed by 5'/3'-nucleotidase: VO64_4460.
* 3'-UMP <=> Uridine. 3'-UMP + H2O <=> Uridine + Orthophosphate (R01877, EC 3.1.3.6). Catalysed by 5'/3'-nucleotidase: VO64_4460.
* Cyanate <=> Carbamate. Cyanate + H+ + HCO3- <=> CO2 + Carbamate (R03546, EC 4.2.1.104). Catalysed by cyanate lyase: VO64_4648.
* Carbamate <=> Carbamoyl phosphate. ATP + Carbamate <=> ADP + Carbamoyl phosphate (R01395, EC 2.7.2.2, 6.3.5.5). Catalysed by carbamate kinase: VO64_1737; carbamoyl-phosphate synthase large subunit: VO64_2108; carbamoyl-phosphate synthase small subunit: VO64_2109.
* D-Allose 6-phosphate <=> D-Allulose 6-phosphate (R09030, EC 5.3.1.6). Catalysed by ribose 5-phosphate isomerase B: VO64_0735.
* Hydrogen selenide <=> Selenophosphoric acid. ATP + Hydrogen selenide + H2O <=> AMP + Selenophosphoric acid + Orthophosphate (R03595, EC 2.7.9.3). Catalysed by selenide, water dikinase: VO64_5318.
* Glutaminyl-tRNA <=> L-Glutamine. ATP + L-Glutamine + tRNA(Gln) <=> AMP + Diphosphate + Glutaminyl-tRNA (R03652, EC 6.1.1.18). Catalysed by glutaminyl-tRNA synthetase: VO64_0953.
* 5,6-Dihydroxyindole <=> Indole-5,6-quinone. 2 5,6-Dihydroxyindole + Oxygen <=> 2 Indole-5,6-quinone + 2 H2O (R04884, EC 1.14.18.1). Catalysed by tyrosinase: VO64_2552.
* Aminoacetone <=> Methylglyoxal. Aminoacetone + H2O + Oxygen <=> Methylglyoxal + Ammonia + Hydrogen peroxide (R02529, EC 1.4.3.4). Catalysed by monoamine oxidase: VO64_1140.
* Phylloquinone <=> Phylloquinol. Phylloquinone + NADH + H+ <=> Phylloquinol + NAD+ (R03816, EC 1.6.5.2). Catalysed by NAD(P)H dehydrogenase (quinone): VO64_0104, VO64_2340; NAD(P)H dehydrogenase (quinone): VO64_0873.
* Glutaminyl-tRNA <=> L-Glutamyl-tRNA(Gln). Glutaminyl-tRNA + L-Glutamate + Orthophosphate + ADP <=> L-Glutamyl-tRNA(Gln) + L-Glutamine + ATP + H2O (R03905, EC 6.3.5.7). Catalysed by aspartyl-tRNA(Asn)/glutamyl-tRNA(Gln) amidotransferase subunit A: VO64_1073, VO64_3943, VO64_4200; aspartyl-tRNA(Asn)/glutamyl-tRNA(Gln) amidotransferase subunit B: VO64_3942; aspartyl-tRNA(Asn)/glutamyl-tRNA(Gln) amidotransferase subunit C: VO64_3944.
* 3'-CMP <=> Cytidine. 3'-CMP + H2O <=> Cytidine + Orthophosphate (R02370, EC 3.1.3.6). Catalysed by 5'/3'-nucleotidase: VO64_4460.
* 2-Hydroxyglutarate <=> 2-Hydroxyglutaryl-CoA. Acetyl-CoA + 2-Hydroxyglutarate <=> Acetate + 2-Hydroxyglutaryl-CoA (R04000, EC 2.8.3.12). Catalysed by glutaconate CoA-transferase, subunit A: VO64_4521; glutaconate CoA-transferase, subunit B: VO64_4522.
* 3-Hydroxyisovaleryl-CoA <=> 3-Methylcrotonyl-CoA. 3-Hydroxyisovaleryl-CoA <=> 3-Methylcrotonyl-CoA + H2O (R04137, EC 4.2.1.17). Catalysed by enoyl-CoA hydratase: VO64_0263; 3-hydroxyacyl-CoA dehydrogenase / enoyl-CoA hydratase / 3-hydroxybutyryl-CoA epimerase: VO64_1506; 3-hydroxyacyl-CoA dehydrogenase / enoyl-CoA hydratase / 3-hydroxybutyryl-CoA epimerase / enoyl-CoA isomerase: VO64_4695.
* 2-Aminoethylphosphonate <=> Phosphonoacetaldehyde. 2-Aminoethylphosphonate + Pyruvate <=> Phosphonoacetaldehyde + L-Alanine (R04152, EC 2.6.1.37). Catalysed by 2-aminoethylphosphonate-pyruvate transaminase: VO64_0989.
* (2S,3S)-3-Hydroxy-2-methylbutanoyl-CoA <=> 2-Methylacetoacetyl-CoA. (2S,3S)-3-Hydroxy-2-methylbutanoyl-CoA + NAD+ <=> 2-Methylacetoacetyl-CoA + NADH + H+ (R04203, EC 1.1.1.35). Catalysed by 3-hydroxyacyl-CoA dehydrogenase / enoyl-CoA hydratase / 3-hydroxybutyryl-CoA epimerase: VO64_1506; 3-hydroxyacyl-CoA dehydrogenase / enoyl-CoA hydratase / 3-hydroxybutyryl-CoA epimerase / enoyl-CoA isomerase: VO64_4695.
* (2S,3S)-3-Hydroxy-2-methylbutanoyl-CoA <=> 2-Methylbut-2-enoyl-CoA. (2S,3S)-3-Hydroxy-2-methylbutanoyl-CoA <=> 2-Methylbut-2-enoyl-CoA + H2O (R04204, EC 4.2.1.17). Catalysed by enoyl-CoA hydratase: VO64_0263; 3-hydroxyacyl-CoA dehydrogenase / enoyl-CoA hydratase / 3-hydroxybutyryl-CoA epimerase: VO64_1506; 3-hydroxyacyl-CoA dehydrogenase / enoyl-CoA hydratase / 3-hydroxybutyryl-CoA epimerase / enoyl-CoA isomerase: VO64_4695.
* 2-Methylbut-2-enoyl-CoA <=> (S)-2-Methylbutanoyl-CoA. (S)-2-Methylbutanoyl-CoA + Acceptor <=> 2-Methylbut-2-enoyl-CoA + Reduced acceptor (R03172, EC 1.3.8.1, 1.3.8.7). Catalysed by butyryl-CoA dehydrogenase: VO64_0262; acyl-CoA dehydrogenase: VO64_0588, VO64_0965, VO64_4967.
* Phenylpropanoate <=> cis-3-(Carboxy-ethyl)-3,5-cyclo-hexadiene-1,2-diol. Phenylpropanoate + Oxygen + NADH + H+ <=> cis-3-(Carboxy-ethyl)-3,5-cyclo-hexadiene-1,2-diol + NAD+ (R06782, EC 1.14.12.19). Catalysed by 3-phenylpropionate/trans-cinnamate dioxygenase ferredoxin reductase component: VO64_5562; 3-phenylpropionate/trans-cinnamate dioxygenase ferredoxin component: VO64_5561.
* 5-Hydroxyindoleacetaldehyde <=> 5-Hydroxyindoleacetate. 5-Hydroxyindoleacetaldehyde + NAD+ + H2O <=> 5-Hydroxyindoleacetate + H+ + NADH (R04903, EC 1.2.1.3). Catalysed by aldehyde dehydrogenase (NAD+): VO64_0317, VO64_1158.
* 5-Hydroxykynurenamine <=> 4,6-Dihydroxyquinoline. 5-Hydroxykynurenamine + H2O + Oxygen <=> 4,6-Dihydroxyquinoline + Ammonia + Hydrogen peroxide + H2O (R04908, EC 1.4.3.4). Catalysed by monoamine oxidase: VO64_1140.
* 5-Hydroxykynurenamine <=> 5-Hydroxykynurenine. 5-Hydroxykynurenamine + CO2 <=> 5-Hydroxykynurenine (R04909, EC 4.1.1.28). Catalysed by aromatic-L-amino-acid/L-tryptophan decarboxylase: VO64_4209.
* Se-Methyl-L-selenocysteine <=> Methaneselenol. Se-Methyl-L-selenocysteine + H2O <=> Pyruvate + Ammonia + Methaneselenol (R09366, EC 4.4.1.1). Catalysed by cystathionine gamma-lyase: VO64_0544.
* L-Selenocystathionine <=> Selenohomocysteine. L-Selenocystathionine + H2O <=> Selenohomocysteine + Ammonia + Pyruvate (R04941, EC 4.4.1.13). Catalysed by cysteine-S-conjugate beta-lyase: VO64_0116.
* Selenohomocysteine <=> L-Selenomethionine. Selenohomocysteine + 5-Methyltetrahydropteroyltri-L-glutamate <=> L-Selenomethionine + Tetrahydropteroyltri-L-glutamate (R09365, EC 2.1.1.13, 2.1.1.14). Catalysed by 5-methyltetrahydrofolate--homocysteine methyltransferase: VO64_5751; 5-methyltetrahydropteroyltriglutamate--homocysteine methyltransferase: VO64_5668.
* L-Selenomethionine <=> Methaneselenol. L-Selenomethionine + H2O <=> Methaneselenol + Ammonia + 2-Oxobutanoate (R04770, EC 4.4.1.1, 4.4.1.11). Catalysed by cystathionine gamma-lyase: VO64_0544; methionine-gamma-lyase: VO64_0823.
* L-Selenomethionine <=> Selenomethionyl-tRNA(Met). ATP + L-Selenomethionine + tRNA(Met) <=> AMP + Diphosphate + Selenomethionyl-tRNA(Met) (R04773, EC 6.1.1.10). Catalysed by methionyl-tRNA synthetase: VO64_4278.
* Guanosine 3'-phosphate <=> Guanosine. Guanosine 3'-phosphate + H2O <=> Guanosine + Orthophosphate (R02148, EC 3.1.3.6). Catalysed by 5'/3'-nucleotidase: VO64_4460.
* trans-3-Chloroacrylic acid <=> trans-3-Chloroallyl aldehyde. trans-3-Chloroallyl aldehyde + H2O <=> trans-3-Chloroacrylic acid + 2 H+ (R05237, EC 1.2.1.3). Catalysed by aldehyde dehydrogenase (NAD+): VO64_0317, VO64_1158.
* trans-3-Chloroallyl aldehyde <=> trans-3-Chloro-2-propene-1-ol. trans-3-Chloro-2-propene-1-ol + NAD+ <=> trans-3-Chloroallyl aldehyde + NADH + H+ (R05233, EC 1.1.1.1). Catalysed by S-(hydroxymethyl)glutathione dehydrogenase / alcohol dehydrogenase: VO64_4456; alcohol dehydrogenase: VO64_4566.
* cis-3-Chloroacrylic acid <=> cis-3-Chloroallyl aldehyde. cis-3-Chloroallyl aldehyde + H2O <=> cis-3-Chloroacrylic acid + 2 H+ (R05238, EC 1.2.1.3). Catalysed by aldehyde dehydrogenase (NAD+): VO64_0317, VO64_1158.
* cis-3-Chloroallyl aldehyde <=> cis-3-Chloro-2-propene-1-ol. cis-3-Chloro-2-propene-1-ol + NAD+ <=> cis-3-Chloroallyl aldehyde + NADH + H+ (R05234, EC 1.1.1.1). Catalysed by S-(hydroxymethyl)glutathione dehydrogenase / alcohol dehydrogenase: VO64_4456; alcohol dehydrogenase: VO64_4566.
* Chloroacetic acid <=> Chloroacetaldehyde. Chloroacetaldehyde + NAD+ + H2O <=> Chloroacetic acid + NADH + H+ (R05286, EC 1.2.1.3). Catalysed by aldehyde dehydrogenase (NAD+): VO64_0317, VO64_1158.
* Chloroacetic acid <=> Glycolate. Chloroacetic acid + H2O <=> Glycolate + Hydrochloric acid (R05287, EC 3.8.1.3). Catalysed by haloacetate dehalogenase: VO64_1364.
* cis-2-Chloro-4-carboxymethylenebut-2-en-1,4-olide <=> 2-Chloromaleylacetate. cis-2-Chloro-4-carboxymethylenebut-2-en-1,4-olide + H2O <=> 2-Chloromaleylacetate (R05511, EC 3.1.1.45). Catalysed by carboxymethylenebutenolidase: VO64_0579.
* D-Galactarate <=> 5-Dehydro-4-deoxy-D-glucarate. D-Galactarate <=> 5-Dehydro-4-deoxy-D-glucarate + H2O (R05608, EC 4.2.1.42). Catalysed by galactarate dehydratase: VO64_3937.
* Cobalt-precorrin 3 <=> Cobalt-precorrin 4. Cobalt-precorrin 3 + S-Adenosyl-L-methionine <=> Cobalt-precorrin 4 + S-Adenosyl-L-homocysteine (R05809, EC 2.1.1.131). Catalysed by cobalt-precorrin 5A hydrolase / cobalt-factor III methyltransferase / precorrin-3B C17-methyltransferase: VO64_3682.
* L-Allothreonine <=> Glycine. L-Allothreonine <=> Glycine + Acetaldehyde (R06171, EC 4.1.2.48). Catalysed by threonine aldolase: VO64_1599, VO64_2536.
* 4-Fluorocatechol <=> 3-Fluoro-cis,cis-muconate. 4-Fluorocatechol + Oxygen <=> 3-Fluoro-cis,cis-muconate (R08115, EC 1.13.11.1). Catalysed by catechol 1,2-dioxygenase: VO64_2030.
* 3-Fluoro-cis,cis-muconate <=> 4-Fluoromuconolactone (R08116, EC 5.5.1.1). Catalysed by muconate cycloisomerase: VO64_2032.
* 4-Fluoromuconolactone <=> 2-Maleylacetate. 4-Fluoromuconolactone + H2O <=> 2-Maleylacetate + Hydrofluoric acid (R08121, EC 3.1.1.45). Catalysed by carboxymethylenebutenolidase: VO64_0579.
* FADH2 <=> FAD. FADH2 + NAD+ <=> FAD + NADH + H+ (R09748, EC 1.5.1.36). Catalysed by 4-hydroxyphenylacetate 3-hydroxylase, reductase component: VO64_1114.
* Reduced riboflavin <=> Riboflavin. Reduced riboflavin + NAD+ <=> Riboflavin + NADH + H+ (R09750, EC 1.5.1.36). Catalysed by 4-hydroxyphenylacetate 3-hydroxylase, reductase component: VO64_1114.
* 1D-chiro-Inositol <=> 1-Keto-D-chiro-inositol. 1D-chiro-Inositol + NAD+ <=> 1-Keto-D-chiro-inositol + NADH + H+ (R09951, EC 1.1.1.369). Catalysed by myo-inositol 2-dehydrogenase / D-chiro-inositol 1-dehydrogenase: VO64_0566, VO64_5557, VO64_5692.
* 1-Keto-D-chiro-inositol <=> 2,4,6/3,5-Pentahydroxycyclohexanone (R09952, EC 5.3.99.11). Catalysed by 2-keto-myo-inositol isomerase: VO64_5690.
* Linamarin <=> Acetone cyanohydrin. Linamarin + H2O <=> Acetone cyanohydrin + beta-D-Glucose (R10040, EC 3.2.1.21). Catalysed by beta-glucosidase: VO64_4553.
* L-Allothreonine <=> L-2-Amino-3-oxobutanoic acid. L-Allothreonine + NADP+ <=> L-2-Amino-3-oxobutanoic acid + NADPH + H+ (R10851, EC 1.1.1.381). Catalysed by 3-hydroxy acid dehydrogenase / malonic semialdehyde reductase: VO64_3635.
* (S)-2-Aminobutanoate <=> 2-Oxobutanoate. (S)-2-Aminobutanoate + 2-Oxoglutarate <=> 2-Oxobutanoate + L-Glutamate (R10991, EC 2.6.1.42). Catalysed by branched-chain amino acid aminotransferase: VO64_1049.
* (S)-2-Aminobutanoate <=> gamma-L-Glutamyl-L-2-aminobutyrate. ATP + L-Glutamate + (S)-2-Aminobutanoate <=> ADP + Orthophosphate + gamma-L-Glutamyl-L-2-aminobutyrate (R10993, EC 6.3.2.2). Catalysed by glutamate---cysteine ligase: VO64_3308.
* gamma-L-Glutamyl-L-2-aminobutyrate <=> Ophthalmate. ATP + gamma-L-Glutamyl-L-2-aminobutyrate + Glycine <=> ADP + Orthophosphate + Ophthalmate (R10994, EC 6.3.2.3). Catalysed by glutathione synthase: VO64_2639.
* H. pylori KDO2-lipid IVA <=> Stearoyl-KDO2-lipid IVA. Octadecanoyl-[acyl-carrier protein] + H. pylori KDO2-lipid IVA <=> Stearoyl-KDO2-lipid IVA + Acyl-carrier protein (R12193, EC 2.3.1.-). Catalysed by Kdo2-lipid IVA lauroyltransferase/acyltransferase: VO64_3059, VO64_5166.
* Acyl-[acyl-carrier protein] <=> Acyl phosphate. Acyl-[acyl-carrier protein] + Orthophosphate <=> Acyl phosphate + Acyl-carrier protein (R12240, EC 2.3.1.274). Catalysed by phosphate acyltransferase: VO64_1553.
* Daidzin <=> Daidzein. Daidzin + H2O <=> Daidzein + beta-D-Glucose (R13051, EC 3.2.1.21). Catalysed by beta-glucosidase: VO64_4553.
* 2-Aminoethylphosphonate <=> Phosphonoacetaldehyde. 2-Aminoethylphosphonate + Oxygen + H2O <=> Phosphonoacetaldehyde + Ammonia + Hydrogen peroxide (R13389, EC 1.5.3.27). Catalysed by 2-(methylaminoethyl)phosphonate oxidase: VO64_2694.
* Acyl-[acyl-carrier protein] + Malonyl-[acyl-carrier protein] <=> 3-Oxoacyl-[acyl-carrier protein] + CO2 + Acyl-carrier protein (R02768, EC 2.3.1.179, 2.3.1.41). Catalysed by 3-oxoacyl-[acyl-carrier-protein] synthase I: VO64_1449, VO64_3504; 3-oxoacyl-[acyl-carrier-protein] synthase II: VO64_0357, VO64_1549, VO64_3501.

Other genes on the map
* VO64_4982: Cytochrome c oxidase subunit CcoN [K00404; EC 7.1.1.9]
* VO64_4986: Cytochrome c oxidase subunit CcoN [K00404; EC 7.1.1.9]
* VO64_4981: Cytochrome c oxidase subunit CcoO [K00405]
* VO64_4985: Cytochrome c oxidase subunit CcoO [K00405]
* VO64_4979: Cytochrome c oxidase subunit CcoP [K00406]
* VO64_4983: Cytochrome c oxidase subunit CcoP [K00406]
* VO64_4980: Cytochrome c oxidase subunit CcoQ [K00407]
* VO64_4984: Cytochrome c oxidase subunit CcoQ [K00407]
* VO64_3926: Ubiquinol-cytochrome C reductase iron-sulfur subunit [K00411; EC 7.1.1.8]
* VO64_3927: Ubiquinol--cytochrome c reductase, cytochrome B subunit [K00412]
* VO64_3928: ubiquinol cytochrome C oxidoreductase, cytochrome C1 subunit [K00413]
* VO64_3245: Fatty acid desaturase Delta-9 fatty acid desaturase [K00507; EC 1.14.19.1]
* VO64_3036: ATP synthase F0 sector subunit a [K02108]
* VO64_3034: ATP synthase F0 sector subunit b [K02109]
* VO64_3035: ATP synthase F0 sector subunit c [K02110]
* VO64_3032: ATP synthase alpha chain [K02111; EC 7.1.2.2, 7.2.2.1]
* VO64_3030: ATP synthase beta chain [K02112; EC 7.1.2.2, 7.2.2.1]
* VO64_3033: ATP synthase delta chain [K02113]
* VO64_3028: ATP synthase epsilon chain [K02114]
* VO64_3031: ATP synthase gamma chain [K02115]
* VO64_3108: Cytochrome oxidase biogenesis protein Cox11-CtaG, copper delivery to Cox1 [K02258]
* VO64_3107: Cytochrome c oxidase polypeptide I [K02274; EC 7.1.1.9]
* VO64_3106: Cytochrome c oxidase polypeptide II [K02275; EC 7.1.1.9]
* VO64_3109: Cytochrome c oxidase polypeptide III [K02276; EC 7.1.1.9]
* VO64_1978: Cytochrome O ubiquinol oxidase subunit III [K02299]
* VO64_1977: Cytochrome O ubiquinol oxidase subunit IV [K02300]
* VO64_3544: Lipopolysaccharide heptosyltransferase I [K02841; EC 2.4.99.23]
* VO64_3543: ADP-heptose--lipooligosaccharide heptosyltransferase II [K02843; EC 2.4.99.24]
* VO64_3545: UDP-glucose:(heptosyl) LPS alpha1,3-glucosyltransferase WaaG [K02844; EC 2.4.1.-]
* VO64_3557: Oligosaccharide repeat unit polymerase Wzy [K02847; EC 2.4.99.26]
* VO64_3546: Lipopolysaccharide core biosynthesis protein WaaP heptosyl-I-kinase [K02848; EC 2.7.1.235]
* VO64_4020: Peptidoglycan synthetase protein FtsI [K03587; EC 3.4.16.4]
* VO64_2662: Monofunctional biosynthetic peptidoglycan transglycosylase [K03814; EC 2.4.99.28]
* VO64_3864: NADH dehydrogenase [K03885; EC 1.6.5.9]
* VO64_2064: Multimodular transpeptidase-transglycosylase [K05365; EC 2.4.99.28, 3.4.16.4]
* VO64_3483: Multimodular transpeptidase-transglycosylase [K05366; EC 2.4.99.28, 3.4.16.4]
* VO64_3704: Penicillin-insensitive transglycosylase & transpeptidase PBP-1C [K05367; EC 2.4.99.28]
* VO64_1351: Peptydoglycan synthetase FtsI [K05515; EC 3.4.16.4]
* VO64_2289: Penicillin-binding protein 2 (PBP-2) [K05515; EC 3.4.16.4]
* VO64_2285: D-alanyl-D-alanine carboxypeptidase [K07258; EC 3.4.16.4]
* VO64_4102: D-alanyl-D-alanine carboxypeptidase [K07259; EC 3.4.16.4, 3.4.21.-]
* VO64_4945: D-alanyl-D-alanine carboxypeptidase [K07259; EC 3.4.16.4, 3.4.21.-]
* VO64_1964: Cytochrome c2 [K08738]
* VO64_4647: Cytochrome c [K08738]
* VO64_1060: L-ornithine 5-monooxygenase, PvdA of pyoverdin biosynthesis [K10531; EC 1.14.13.195, 1.14.13.196]
* VO64_3220: L-ornithine 5-monooxygenase [K10531; EC 1.14.13.195, 1.14.13.196]
* VO64_3190: putative membrane protein [K14340; EC 2.4.1.-]
* VO64_1701: N-acylglucosamine 2-epimerase [K18479; EC 5.3.1.31]
* VO64_2685: Phosphoserine phosphatase [K21830; EC 3.1.3.75]
* VO64_5421: Putative lipid carrier protein [K24843]
* VO64_2714: Fumarylacetoacetate hydrolase family protein [K29029; EC 5.3.2.2]
* VO64_0761: L-lactate dehydrogenase [K29125; EC 1.1.5.15]
* VO64_5240: L-lactate dehydrogenase [K29125; EC 1.1.5.15]

Modules complete in this genome
* Valine/isoleucine biosynthesis, pyruvate => valine / 2-oxobutanoate => isoleucine (M00019)
* Serine biosynthesis, glycerate-3P => serine (M00020)
* Cysteine biosynthesis, serine => cysteine (M00021)
* Shikimate pathway, phosphoenolpyruvate + erythrose-4P => chorismate (M00022)
* Tryptophan biosynthesis, chorismate => tryptophan (M00023)
* Phenylalanine biosynthesis, chorismate => phenylpyruvate => phenylalanine (M00024)
* Riboflavin biosynthesis, plants and bacteria, GTP => riboflavin/FMN/FAD (M00125)
* Tetrahydrofolate biosynthesis, GTP => THF (M00126)
* Histidine biosynthesis, PRPP => histidine (M00026)
* Ornithine biosynthesis, glutamate => ornithine (M00028)
* Pyrimidine degradation, uracil => beta-alanine, thymine => 3-aminoisobutanoate (M00046)
* De novo purine biosynthesis, PRPP + glutamine => IMP (M00048)
* Adenine ribonucleotide biosynthesis, IMP => ADP,ATP (M00049)
* Guanine ribonucleotide biosynthesis, IMP => GDP,GTP (M00050)
* Pyrimidine ribonucleotide biosynthesis, UMP => UDP/UTP,CDP/CTP (M00052)
* Cytochrome c oxidase, cbb3-type (M00156)
* Deoxyribonucleotide biosynthesis, ADP/GDP/CDP/UDP => dATP/dGTP/dCTP/dUTP (M00053)
* Leucine degradation, leucine => acetoacetate + acetyl-CoA (M00036)
* Tyrosine biosynthesis, chorismate => arogenate => tyrosine (M00040)
* beta-Oxidation, acyl-CoA synthesis (M00086)
* CMP-KDO biosynthesis, ribulose-5P => CMP-KDO (M00063)
* Cysteine biosynthesis, homocysteine + serine => cysteine (M00338)
* Tyrosine degradation, tyrosine => homogentisate (M00044)
* Histidine degradation, histidine => N-formiminoglutamate => glutamate (M00045)
* NADH:quinone oxidoreductase, prokaryotes (M00144)
* Succinate dehydrogenase, prokaryotes (M00149)
* Citrate cycle, first carbon oxidation, oxaloacetate => 2-oxoglutarate (M00010)
* Citrate cycle, second carbon oxidation, 2-oxoglutarate => oxaloacetate (M00011)
* Glycolysis, core module involving three-carbon compounds (M00002)
* Gluconeogenesis, oxaloacetate => fructose-6P (M00003)
* Pentose phosphate pathway (Pentose phosphate cycle) (M00004)
* PRPP biosynthesis, ribose-5P => PRPP (M00005)
* Pentose phosphate pathway, oxidative phase, glucose-6P => ribulose-5P (M00006)
* NAD biosynthesis, aspartate => quinolinate => NAD (M00115)
* Ubiquinone biosynthesis, prokaryotes, chorismate (+ polyprenyl-PP) => ubiquinol (M00117)
* Glutathione biosynthesis, glutamate => glutathione (M00118)
* Pentose phosphate pathway, non-oxidative phase, fructose-6P => ribose-5P (M00007)
* Entner-Doudoroff pathway, glucose-6P => glyceraldehyde-3P + pyruvate (M00008)
* Citrate cycle (TCA cycle, Krebs cycle) (M00009)
* Proline biosynthesis, glutamate => proline (M00015)
* Lysine biosynthesis, succinyl-DAP pathway, aspartate => lysine (M00016)
* Threonine biosynthesis, aspartate => homoserine => threonine (M00018)
* Coenzyme A biosynthesis, pantothenate => CoA (M00120)
* Heme biosynthesis, plants and bacteria, glutamate => heme (M00121)
* Cobalamin biosynthesis, cobyrinate a,c-diamide => cobalamin (M00122)
* Biotin biosynthesis, pimeloyl-ACP/CoA => biotin (M00123)
* Pyridoxal phosphate biosynthesis, erythrose-4P => pyridoxal-P (M00124)
* Assimilatory sulfate reduction, sulfate => H2S (M00176)
* Homoprotocatechuate degradation, homoprotocatechuate => 2-oxohept-3-enedioate (M00533)
* Cytochrome bc1 complex respiratory unit (M00151)
* Cytochrome c oxidase, prokaryotes (M00155)
* UDP-Glc biosynthesis, Glc => UDP-Glc (M00549)
* Galactonate degradation, De Ley-Doudoroff pathway, galactonate => glycerate-3P (M00552)
* Betaine biosynthesis, choline => betaine (M00555)
* Glycine cleavage system (M00621)
* Cytochrome o ubiquinol oxidase (M00417)
* Assimilatory nitrate reduction, nitrate => ammonia (M00531)
* Nicotinate degradation, nicotinate => fumarate (M00622)
* Anthranilate degradation, anthranilate => catechol (M00637)
* Catechol ortho-cleavage, catechol => 3-oxoadipate (M00568)
* Isoleucine biosynthesis, threonine => 2-oxobutanoate => isoleucine (M00570)
* F-type ATPase, prokaryotes and chloroplasts (M00157)
* Leucine biosynthesis, 2-oxoisovalerate => 2-oxoisocaproate (M00432)
* Fatty acid biosynthesis, initiation (M00082)
* Fatty acid biosynthesis, elongation (M00083)
* Pyruvate oxidation, pyruvate => acetyl-CoA (M00307)
* beta-Oxidation (M00087)
* Phosphatidylethanolamine (PE) biosynthesis, PA => PS => PE (M00093)
* Arginine biosynthesis, ornithine => arginine (M00844)
* Siroheme biosynthesis, glutamyl-tRNA => siroheme (M00846)
* dTDP-L-Rha biosynthesis, Glc-1P => dTDP-L-Rha (M00793)
* Arginine succinyltransferase pathway, arginine => glutamate (M00879)
* Lipoic acid biosynthesis, plants and bacteria, octanoyl-ACP => dihydrolipoyl-E2/H (M00881)
* Molybdenum cofactor biosynthesis, GTP => molybdenum cofactor (M00880)
* Pyrimidine deoxyribonucleotide biosynthesis, UDP => dTTP (M00938)
* Betaine degradation, bacteria, betaine => pyruvate (M00975)
* D-Arginine racemization, D-arginine => L-arginine (M00947)
* Hydroxyproline degradation, trans-4-hydroxy-L-proline => 2-oxoglutarate (M00948)
* Proline degradation, proline => glutamate (M00970)
* Lysine degradation, bacteria, L-lysine => glutarate => succinate/acetyl-CoA (M00957)
* Guanine ribonucleotide degradation, GMP => Urate (M00959)
* UDP-GlcNAc biosynthesis, prokaryotes, Fru-6P => UDP-GlcNAc (M00909)
* Adenine ribonucleotide degradation, AMP => Urate (M00958)
* Ubiquinone biosynthesis, O2-independent, prokaryotes, chorismate (+ polyprenyl-PP) => ubiquinol (M00989)
* UDP-MurNAc biosynthesis, Fru-6P => UDP-MurNAc (M00995)
* PreQ1 biosynthesis, GTP => 7-Aminomethyl-7-deazaguanine (M00988)
* UDP-MurNAc biosynthesis, anhMurNAc => UDP-MurNAc (M00996)
* Methylcitrate cycle (M00982)
* GDP-Man biosynthesis, Fru-6P => GDP-Man (M01000)

Related pathways
* Glycolysis / Gluconeogenesis; Citrate cycle (TCA cycle); Pentose phosphate pathway; Pentose and glucuronate interconversions; Fructose and mannose metabolism; Galactose metabolism; Ascorbate and aldarate metabolism; Fatty acid biosynthesis; Fatty acid degradation; Ubiquinone and other terpenoid-quinone biosynthesis; Oxidative phosphorylation; Arginine biosynthesis; Purine metabolism; Pyrimidine metabolism; Alanine, aspartate and glutamate metabolism; Glycine, serine and threonine metabolism; Monobactam biosynthesis; Cysteine and methionine metabolism; Valine, leucine and isoleucine degradation; Valine, leucine and isoleucine biosynthesis; Lysine biosynthesis; Lysine degradation; Arginine and proline metabolism; Carbapenem biosynthesis; Histidine metabolism; Tyrosine metabolism; Phenylalanine metabolism; Chlorocyclohexane and chlorobenzene degradation; Benzoate degradation; Fluorobenzoate degradation; Tryptophan metabolism; Phenylalanine, tyrosine and tryptophan biosynthesis; Novobiocin biosynthesis; Phenazine biosynthesis; beta-Alanine metabolism; Taurine and hypotaurine metabolism; Phosphonate and phosphinate metabolism; Selenocompound metabolism; Cyanoamino acid metabolism; D-Amino acid metabolism; Glutathione metabolism; Starch and sucrose metabolism; Amino sugar and nucleotide sugar metabolism; Streptomycin biosynthesis; Polyketide sugar unit biosynthesis; Acarbose and validamycin biosynthesis; Lipopolysaccharide biosynthesis; O-Antigen nucleotide sugar biosynthesis; Exopolysaccharide biosynthesis; Peptidoglycan biosynthesis; Teichoic acid biosynthesis; Glycerolipid metabolism; Inositol phosphate metabolism; Glycerophospholipid metabolism; Ether lipid metabolism; alpha-Linolenic acid metabolism; Pyruvate metabolism; Toluene degradation; Chloroalkane and chloroalkene degradation; Naphthalene degradation; Aminobenzoate degradation; Glyoxylate and dicarboxylate metabolism; Nitrotoluene degradation; Propanoate metabolism; Styrene degradation; Butanoate metabolism; C5-Branched dibasic acid metabolism; One carbon pool by folate; Methane metabolism; Carbon fixation by Calvin cycle; Other carbon fixation pathways; Thiamine metabolism; Riboflavin metabolism; Vitamin B6 metabolism; Nicotinate and nicotinamide metabolism; Pantothenate and CoA biosynthesis; Biotin metabolism; Lipoic acid metabolism; Folate biosynthesis; Atrazine degradation; Porphyrin metabolism; Terpenoid backbone biosynthesis; Pinene, camphor and geraniol degradation; Nitrogen metabolism; Sulfur metabolism; Caprolactam degradation; Degradation of flavonoids; Biosynthesis of various plant secondary metabolites; Biosynthesis of unsaturated fatty acids; Biosynthesis of siderophore group nonribosomal peptides
